C_beijerinckii_13821 (DriesClose/Validation-PaRMMoSaHN): Exchange and demand reactions
Organism: an organism or community that the file does not name
204 reactions.

Boundary reactions, extracellular space, leaves the system: TRHL; Taurocholate; Taurine; Cholate; Glycochenodeoxycholate; Glycine; Chenodiol; Taurochenodeoxycholate; Glycocholate; L-Glutamate; Heme; L-Lysine; L-Aspartate; L-Arginine; L-Glutamine; Ornithine; Urea; Choline; D-Ribose; L-Leucine; Galactose; Putrescine; L-Histidine; L-Proline; Xylose; L-Valine; L-Threonine; Maltose; Nitrate; L-Arabinose; Spermidine; H2S2O3; L-Isoleucine; Carnitine; BET; Vitamin B12; crotonobetaine; Uracil; Cytidine; Uridine; XAN; Guanosine; L-Malate; Citrate; L-Alanine; L-Methionine; Riboflavin; L-Cysteine; L-Tyrosine; L-Phenylalanine; L-Serine; PAN; Pyruvate; Glycolate; N-Acetyl-D-glucosamine; D-Alanine; Arsenite; L-Asparagine; Cd2+; CELB; D-Fructose; Fumarate; GABA; GLUM; GLCN; D-Glucarate; Glucuronate; Glycerol; L-Inositol; LACT; L-Lactate; Amylotriose; D-Mannose; Melibiose; D-Mannitol; Propionate; PPi; Puromycin; L-Rhamnose; Salicin; Sorbitol; D-Serine; Succinate; Sucrose; L-Tryptophan; D-Galacturonate; Xanthosine; 2-keto-3-deoxygluconate; Butyrate; Ribitol; L-Fucose; L-Ascorbate; Deoxyguanosine; D-Lactate; Deoxyuridine; Decanoate; ddca; Myristic acid; tetradecenoate; Palmitate; hexadecenoate; ocdca; octadecenoate; Hexanoate; octanoate; D-Galactonate; H2; Hg2+; kdo2-lipid a; Maltotetraose; S-Adenosyl-L-methionine; Pb; 4-Hydroxyphenylacetate; D-Arabinose; CoA; Maltoheptaose; Maltodextrin; Benzoate; Xylitol; Itaconate; mql7; Menaquinone 7; methymenaquinol 7; methylmenaquinone 7; Arsenate; Stachyose; GTP; (2,1-beta-D-fructan); Deoxycholate; beta-Lactose; Lacto-N-biose; Folate; Maltotridecaose-e0; Maltooctaose-e0; Maltohexaose-e0; Maltoundecaose-e0; starch (n=27, 3xalpha1-6, 23xalpha1-4)-e0; starch (n=19, 3xalpha1-6, 15xalpha1-4)-e0; N-Acetyl-D-chondrosamine; 3alpha,12alpha-Dihydroxy-7-oxo-5beta-cholanate; (5beta,7alpha,12alpha)-7,12-dihydroxy-3-oxocholan-24-oate; (3beta,5beta,7alpha,12alpha)-3,7,12-trihydroxycholan-24-oate; (3alpha,5beta)-3-hydroxy-7-oxocholan-24-oate; 6-deoxy-6-sulfo-D-glucopyranose; (S)-2,3-Dihydroxypropane-1-sulfonate-e0; Cellotetraose; Cellulose-e0; Xylan-b-1-4-e0; Glycogen; CO2.
Boundary reactions, extracellular space, leaves the system: O2; 5-Methylthio-D-ribose; (R)-1,2-Propanediol; 1,2-Propanediol; Acetaldehyde; HCN; DMSO; Methyl sulfide; Ethanol; Formaldehyde; D-Glyceraldehyde; H2O2; H2S; indol; Nitrous oxide; NO; Propanal; (CH3)3NO; MTTL; Methane; CO; Methanol; N2; hn; n-Butanol; Acetone; 1,3-Propanediol; 3-(1H-indol-3-yl)propanoate; Phenylpropanoate; Phloretate.
Boundary reactions, extracellular space, both ways: H2O; Phosphate; D-Glucose; Mn2+; Zn2+; Sulfate; Co2+; Ni2+; Thiamin; fe3; H+; Na+; BIOT; NH3; Acetate; Ca2+; Cu2+; Fe2+; K+; Molybdate; Cl-; Mg.
Boundary reactions, cytosol, leaves the system: p-Cresol; Biomass.